Sulfur metabolism in Mycobacterium abscessus
Subsystem of EMBL GEMs Mycobacterium abscessus, a genome-scale metabolic model of Mycobacterium abscessus. It holds 4 reactions and 4 genes.
The model file names no subsystems; reactions are grouped by the subsystem or pathway that their identifiers have in BiGG, VMH, KEGG or MetaCyc, so a group may be only a fragment of its pathway.

1. FMNH2 dependent monooxygenase
   Reduced FMN + O2 + Taurine → Aminoacetaldehyde + FMN + H+ + H2O + Sulfite  (cytosol)
   Genes: YP_001702954.1

2. Aminoacetaldehyde oxidation
   Aminoacetaldehyde + H2O + NAD+ → Glycine + 2 H+ + NADH  (cytosol)
   Genes: YP_001703525.1

3. MSHAMID
   H2O + Bimane conjugated mycothiol (mtb) → 1D-myo-inositol 2-deoxy-D-glucopyranoside + Acetyl-cystine-bimane  (cytosol)
   Genes: YP_001701945.1

4. Mycothiol synthase
   Acetyl-CoA + Cys-1D-myo-inositol 2-deoxy-D-glucopyranoside → CoA + Mycothiol (reduced)  (cytosol)
   Genes: YP_001701495.1